Exchange/demand reaction in Escherichia coli 178900
Subsystem of AGORA2 Escherichia coli 178900, a genome-scale metabolic model of Escherichia coli 178900, version 2.01. It holds 584 reactions and 114 genes.

1. Demand for ATP, Cytosolic
   ATP + H2O → ADP + H+ + phosphate  (cytosol)

2. DNA replication
   → DNA replication  (cytosol)
   Genes: EC178900_RS23530 and unknown gene and (EC178900_RS22140 or WP_000072067.1) and (EC178900_RS24185 or WP_000126631.1 or EC178900_RS01180 or WP_071703008.1 or EC178900_RS26895) and (WP_000918827.1 or EC178900_RS18805) and EC178900_RS07980 and unknown gene and EC178900_RS22720 and (WP_001382542.1 or EC178900_RS09105) and unknown genes and (EC178900_RS14125 or WP_001383422.1) and EC178900_RS22150 and unknown genes and EC178900_RS18560 and (EC178900_RS25420 or EC178900_RS18615) and EC178900_RS15195 and EC178900_RS03000 and unknown gene and EC178900_RS04705 and EC178900_RS05415 and EC178900_RS22155

3. Protein biosynthesis
   → Protein biosynthesis  (cytosol)
   Genes: EC178900_RS19955 and EC178900_RS20030 and EC178900_RS20020 and EC178900_RS19310 and EC178900_RS16190 and EC178900_RS19970 and EC178900_RS07930 and EC178900_RS02205 and EC178900_RS06890 and EC178900_RS20010 and EC178900_RS19945 and (WP_001384268.1 or EC178900_RS19895) and EC178900_RS20055 and EC178900_RS19975 and EC178900_RS20025 and EC178900_RS15690 and EC178900_RS20045 and EC178900_RS02925 and EC178900_RS12145 and EC178900_RS21755 and EC178900_RS24915 and unknown gene and EC178900_RS02190 and EC178900_RS16470 and unknown gene and EC178900_RS24905 and EC178900_RS20165 and EC178900_RS21760 and EC178900_RS19930 and EC178900_RS16205 and EC178900_RS20060 and EC178900_RS07080 and EC178900_RS23805 and EC178900_RS19980 and EC178900_RS12195 and EC178900_RS19950 and EC178900_RS19965 and (EC178900_RS24545 or EC178900_RS17500) and unknown gene and EC178900_RS25250 and EC178900_RS19615 and EC178900_RS15150 and EC178900_RS10930 and EC178900_RS20015 and EC178900_RS11340 and EC178900_RS23800 and EC178900_RS05425 and EC178900_RS20170 and EC178900_RS20385 and EC178900_RS21360 and EC178900_RS13430 and EC178900_RS11355 and EC178900_RS23535 and EC178900_RS20065 and EC178900_RS20050 and EC178900_RS19415 and EC178900_RS22160 and EC178900_RS03020 and EC178900_RS20000 and EC178900_RS24920 and EC178900_RS21355 and EC178900_RS19610 and EC178900_RS19995 and EC178900_RS20040 and EC178900_RS20035 and EC178900_RS11345 and EC178900_RS19985 and EC178900_RS11330 and EC178900_RS20005 and EC178900_RS11325 and EC178900_RS19410 and EC178900_RS23810 and unknown gene and EC178900_RS19940 and EC178900_RS18800 and EC178900_RS04950 and EC178900_RS19990

4. RNA transcription
   → RNA transcription  (cytosol)
   Genes: (WP_000437371.1 or EC178900_RS18810) and unknown gene and EC178900_RS16195 and EC178900_RS23815 and (EC178900_RS14835 or EC178900_RS28185) and (EC178900_RS19330 or WP_001031057.1) and unknown gene and EC178900_RS23820 and EC178900_RS15970 and (EC178900_RS22165 or WP_000239730.1) and EC178900_RS19935 and EC178900_RS18755 and unknown gene

Boundary reactions, cytosol, leaves the system: 4-Hydroxy-benzyl alcohol; 5-deoxyribose; 5-Methylthio-D-ribose; S-Adenosyl-4-methylthio-2-oxobutanoate; glycolaldehyde; Hydroquinone; Sodium; Biotin; 5-Deoxyadenosine; glycine betaine; KDO(2)-lipid IV(A) with laurate; [ThiS protein].

Boundary reactions, cytosol, both ways: 4,5-dihydroxy-2,3-pentanedione; Produced biomass; Peptidoglycan polymer (n-1 subunits); 5,6-Dimethylbenzimidazole; Sulfur; Thiocarboxy-[ThiS protein].

Boundary reactions, extracellular space, both ways: 1,5-Diaminopentane; 1-hydroxy S-ibuprofen; 1-hydroxy S-ibuprofen-glucuronide; 1-OH-midazolam-glucuronide; 1-OH-midazolam; 2-Dehydro-3-deoxy-D-gluconate; 2-Demethylmenaquinone 8; 2-hydroxy-atorvastatin-acid / ortho-hydroxy-atorvastatin acid; 2-hydroxy-atorvastatin-acyl-glucuronide; 2-hydroxy-atorvastatin-lactone / ortho-hydroxy-atorvastatin lactone; 2-hydroxy-atorvastatin-lactone-glucuronide; 2-hydroxy-S-ibuprofen; 2-hydroxy S-ibuprofen-glucuronide; 2-Hydroxyphenylacetate; 2-Oxobutanoate; 2-Hydroxycarbamazepine; 2-Hydroxy Carbamazepine Glucuronide; 2-Hydroxymetronidazole; 2-Hydroxymetronidazole Glucuronide; L-dopa; 3-hydroxy S-ibuprofen; 3-hydroxy S-ibuprofen-glucuronide; 3-methoxy-acetaminophen; 3-Hydroxycarbamazepine; 3-Hydroxy Carbamazepine Glucuronide; 3-Hydroxydesloratadine; 3-Hydroxydesloratadine Glucuronide; 3-Hydroxy N-Desethylamiodarone (3-Hydroxy_MDEA) (M8); 3-Hydroxy N-Desethylamiodarone Glucuronide (3-Hydroxy_MDEA_Glc) (M15); 3-Hydroxymorphinan; 3-Hydroxymorphinan O-Glucuronide; 4-Aminobutanoate; 4-Aminobenzoate; 4-Dehydroxytempol; 4-Dehydroxytempol 1-O-Glucuronide; 4-OH-midazolam-glucuronide; (4-hydroxyphenyl)acetaldehyde; 4-Hydroxydiclofenac; 4-Hydroxydiclofenac Glucuronide; 4-Hydroxybenzyl Ketoprofen; 4-Hydroxybenzyl Ketoprofen Glucuronide; 4-Hydroxy Levamisole (M1); 4-Hydroxy Levamisole Glucuronide; 4-Hydroxymethamphetamine; 4-Hydroxymethamphetamine Glucuronide; 4-Hydroxypropanolol; 4-Hydroxypropranolol Glucuronide; 4-Hydroxytriazolam; 4-Hydroxy Triazolam Glucuronide; 4-Hydroxyvoriconazole; 4-Hydroxyvoriconazole Glucuronide; 4-OH-midazolam; 5-Aminosalicylic Acid (Mesalamine); 5-Fluorouracil; 5-Methyltetrahydrofolate; 5-Hydroxy-Sulfapyridine; 5-Hydroxy-Sulfapyridine-O-Glucuronide; 5-hydroxy-fluvastatin; 5-hydroxy-fluvastatin-glucuronide; 6-beta-OH-gliclazide; 6-beta-OH-gliclazide-glucuronide; 6-hydroxy-fluvastatin; 6-hydroxy-fluvastatin-glucuronide; 7-Aminoclonazepam; 7-beta-OH-gliclazide; 7-beta-OH-gliclazide-glucuronide; 7-Dehydrochenodeoxycholate; 3alpha,12alpha-Dihydroxy-7-oxo-5beta-cholanate; 7-hydroxy-Efavirenz; 7-hydroxy-Efavirenz Glucuronide; 8,14-Dihydroxyefavirenz; 8,14-Dihydroxyefavirenz Glucuronide; 8-hydroxy-Efavirenz; 8-hydroxy-Efavirenz Glucuronide; chenodeoxycholate; L-cysteate(1-); N-Hydroxylated Phenacetin; N-Hydroxylated Phenacetin Glucuronide; R-6-Hydroxywarfarin; R-6-Hydroxywarfarin Glucuronate; R-7-Hydroxywarfarin; R-7-Hydroxy Warfarin Glucuronate; R-8-Hydroxywarfarin; R-8-Hydroxywarfarin Glucuronate; S-4-Hydroxywarfarin; S-4-Hydroxywarfarin Glucuronate; S-6-Hydroxywarfarin; S-6-Hydroxywarfarin Glucuronate; Acetate; N-Acetyl-5-Aminosalicylic Acid; Acetyl 4-Aminobenzoylglycine; Acetyl 4-Aminobenzoylglycine Glucuronide; Acetoacetate; Acetaldehyde; N-acetyl-D-glucosamine; N-Acetylisoniazid; acetaminophen/ paracetamol; Acetaminophen Glucuronide; Acetaminophen glucuronide; Adenosine; Adenosylcobalamin; 2-Oxoglutarate; D-alanine; L-alanine; L-alanyl-L-aspartate; L-alanyl-L-glutamine; L-alanyl-L-glutamate; L-alanylglycine; L-alanyl-L-histidine; L-alanyl-L-leucine; L-alanyl-L-threonine; Allantoin; 4-Hydroxyalprazolam; 4-Hydroxyalprazolam Glucuronide; Alpha-Hydroxyalprazolam; Alpha-Hydroxyalprazolam Glucuronide; Desmethylalfentanil (AM14); Desmethylalfentanil Glucuronide (AM14 Glucuronide); AM1c (cyclosporine); AM1c-glucuronide (cyclosporine); N-(4-Hydroxyphenyl)Propanamide (AM5); N-(4-Hydroxyphenyl)Propanamide Glucuronide (AM5 Glucuronide); Desmethylnoralfentanil (AM6); Desmethylnoralfentanil Glucuronide (AM6 Glucuronide); Amiodarone; Carboxylamiodarone (M12); Carboxylamiodarone Glucuronide (M19); Amiodarone Glucuronide (M16); 4-Aminobenzoylglycine; 4-Aminobenzoylglycine Glucuronide; Oxidation Product Of M3 M6; Amantadine M6 Glucuronide; 7-Amino Nitrozepam; L-arabinose; Arbutin; L-arginine; L-asparagine; arsenite; arsenate; L-aspartate; atorvastatin-acid; atorvastatin-acyl-glucuronide / G2; atorvastatin-ether-glucuronide -G1; atorvastatin-lactone; atorvastatin-lactone-ether-glucuronide / G3; (Bis-(P-Hydroxyphenyl)-Pyridyl-2-Methane; Bis-(P-Hydroxy-Phenyl)-Pyridyl-2-Methane Glucuronide; BILR 355; BILR M10; BILR M12.

Boundary reactions, extracellular space, both ways: BILR M14; BILR M15; BILR M16; BILR M7; Bosentan; Bosentan Glucuronide; Biotin; Butyrate; butanesulfonate; benzoate; Benzoic Acid Glucuronide; calcium(2+); S-carboxy ibuprofen; S-carboxy ibuprofen glucuronide; Cob(I)alamin; Cob(II)alamin; Carbamazepine; Carbamazepine Glucuronide; Cadmium; CD6168; CD6168 Glucuronide; cellobiose; L-cysteinylglycine; Chloramphenicol; Chloramphenicol 3-Glucuronide; Choline; Cholate; Citrate; Chloride; Celecoxib; Carboxycelecoxib; Carboxycelecoxib Glucuronide; Celecoxib Glucuronide; Clopidogrel Carboxylic Acid; Clopidogrel Acyl-Beta-D-Glucuronide; Carbon dioxide; Co2+; L-Carnitine; cerivastatin-M1; cerivastatin-M23; cytosine; crotonobetaine; Cu2+; cerivastatin-M1-glucuronide; cerivastatin-M23-glucuronide; Cyanate; Cytidine; Clonazepam; Deaminated Amiodarone (M5); Deaminated Amiodarone Glucuronide (M14); 2-deoxyadenosine; Diclofenac; Diclofenac Acyl Glucuronide; deoxycholic acid; Deoxycytidine; Di-N-Desethylamiodarone (DDEA); Di-N-Desethylamiodarone Glucuronide Conjugate (DDEA_Glc); Desmethylastemizole; Desmethylastemozole Glucuronide; Gemcitabine; 2,2-Difluorodeoxyuridine; glycochenodeoxycholate; Deoxyguanosine; 5,6-Dihydro-5-fluorouracil; 2,3-dihydroxicinnamic acid; 3-(2,3-Dihydroxyphenyl)propanoate; Digoxin; Digoxin 16-Glucuronide; Deoxyinosine; Deleobuvir; Deleobuvir Glucuronide; Dimethylamine; Dimethyl sulfide; Dimethyl sulfoxide; 5-O-Desmethyl Donepezil; 6-O-Desmethyldonepezil; Donepezil Metabolite M11; Donepezil Metabolite M12; Donepezil Metabolite M13; Donepezil Metabolite M14; Donepezil Metabolite M9; Etravarine Dihydroxylated (M4, M5, M6); Etravarine Dihydroxylated Glucuronide; Dihydroxyvoriconazole; Dihydroxyvoriconazole Glucuronide; Dopamine; 2-deoxy-D-ribose; Deoxyuridine; Dextrorphan; Dextrorphan O-Glucuronide; Efavirenz; Efavirenz Glucuronide; Eltrombopag; Eltrombopag Glucuronide (M2); Eltrombopag M3 (Glucuronide Conjugate); Eltrombopag M4 (Glucuronide Conjugate); Estradiol c; 17beta-estradiol 3-glucosiduronic acid; Estriol c; 16-Glucuronide-estriol; Estrone cytosol; estrone 3-glucosiduronic acid; Ethanolamine; ethanesulfonate; Ethanol; Ezetimibe; Ezetimibe Glucuronide; formaldehyde; 5-Fluorocytosine; Fe2+; Fe3+; Ferrichrome; Folate; Formate; D-Fructose; D-Fructuronate; L-Fucose 1-phosphate; Fumarate; fluvastatin; fluvstatin-glucuronide; des-isopropyl-dihydro-fluvastatin-tetranor; des-isopropyl-dihydro-fluvastatin-tetranor-glucuronide; D-Glucose 6-phosphate; D-Galactose; D-Galactarate; D-Galactonate; galactitol; D-Galacturonate; D-Glucosamine; gamma-butyrobetaine; glycocholate; glucuronide-conjugate of 3-methoxy-acetaminophen; D-glucose; D-gluconate; D-glucarate(2-); D-glucuronate; L-glutamine; Galantamine; Galantamine Glucuronide; L-glutamate; Glycine; Glycyl-L-asparagine; Glycyl-L-aspartate; glycine betaine; Glycerol; Glycerol 3-phosphate; glycolate; Gly-Cys; Glycyl-L-glutamine; Glycyl-L-glutamate.

Boundary reactions, extracellular space, both ways: Glycylleucine; Glycyl-L-methionine; Glycylphenylalanine; Glycylproline; Glycyl-L-tyrosine; Gemfibrozil; Gemfibrozil 1-O-Beta-Glucuronide; Gemfibrozil M1 (4-Ring Hydroxylated Metabolite); Gemfibrozil M2 (Benzyl Alcohol Metabolite); Gemfibrozil M3 (Benzoic Acid Metabolite); M3 Glucuronide; M2 Glucuronide; M1 Glucuronide; Guanosine; glucuronide-thiomethyl-acetaminophen conjugate; proton; Hydrogen; Water; Hexadecanoate (n-C16:0); hexanesulfonate; Hg2+; L-histidine; Hesperetin; Hesperetin 3,7-Diglucuronide; Hesperetin 3-O-Glucuronide (Aglycone Of Hesperidin); Hesperetin 3-O-Sulfate; Hesperetin 3-O-Glucuronide 7-Sulfate; Hesperetin 7-O-Glucuronide (Aglycone Of Hesperidin); Hesperetin 7-O-Sulfate; Hesperetin 7-O-Glucuronide 3-Sulfate; Hypoxanthine; ibuprofen-S; ibuprofen acyl glucuronide; L-Idonate; L-isoleucine; Indomethacin; Indomethacin Glucuronide; indole-3-acetate; Indole; Inosine; Indinavir; Indanyl Glucuronide M1; Isethionic acid; Isoniazid; Isosorbide 5-Mononitrate; Isosorbide 5-Mononitrate 2-Beta-D-Glucuronide; potassium; Ketoprofen (2-(3-Benzoylphenyl)Propionic Acid); Ketoprofen Glucuronide; D-lactate; L-lactate; Lactulose; Lactose; L-leucine; Losartan-E3174/ losartan-M6; Losartan; Losartan-N1-glucuronide; Losartan-M4 (glucuronide derivative); Losartan-N2-glucuronide / Losartan-M7; L-lysine; L-malate; Maltose; Maltohexaose; maltotriose; D-Mannose; D-Mannose 6-phosphate; mannotriose (beta-1,4); Midazolam; Midazolam Glucuronide; Midazolam-Glucuronide; Melibiose; methanol; D-Methionine; L-methionine; L-methionyl-L-alanine; L-methionine-R-sulfoxide; L-Methionine Sulfoxide; magnesium; Misonidazole; Misonidazole Glucuronide; Mn2+; D-Mannitol; 3-(n-Morpholino)Propanesulfonic Acid; Menaquinone 7; Menaquinone 8; Morphine; Morphine 3-Glucuronide; Morphine 6-Glucuronide; methanesulfonate; Metronidazole; Metronidazole Beta-D-Glucuronide; Sodium; Nicotinate; Nicotinamide; Nitrosochloramphenicol; Ammonium; NMN; Nitrite; Nitrate; Nisoldipine (M5); Nisoldipine (M5) Glucuronide; Norverapamil; Norverapamil Glucuronide; Nitrazepam, Benzalin, Neozepam; O2; octadecanoate (n-C18:0); O-Desmethylepigalantamine; O-Desmethylepigalantamine Glucuronide; O-Desmethylgalantamine; O-Desmethylgalantamine Glucuronide; Etravarine Monohydroxylated (M1, M2, M3); Etravarine Monohydroxylated Glucuronide (M7); P-Hydroxyphenobarbital; Phenobarbital O-Glucuronide; Ornithine; oxalate(2-); phenylacetate; Lead; p-Cresol; L-phenylalanine; Protoheme; p-hydroxyphenylpropionic acid; 3-(3-Hydroxyphenyl)Propionate Glucuronide; Phenacetin Glucuronide; hydrogenphosphate; Pimelate; (R)-Pantothenate; Propionate; Diphosphate; Phenylpropanoate; L-proline; Probenecid; Probenecid Acyl Beta-D-Glucuronide; Prontosil; Prontosil Glucuronide; Propranolol; Propranolol Glucuronide; Paroxetine Mi; Paroxetine Mii; Paroxetine Mii Glucuronide; Paroxetine Mi Glucuronide; Putrescine; pitavastatin; pitavastatin-glucuronide; pravastatin; pravastatin glucuronide; Pyridoxamine; Pyridoxal; Pyridoxine; R406.

Boundary reactions, extracellular space, both ways: Lactam N-Glucuronide Of R406; R529; Glucuronide R529; R788 (Fostamatinib); Regorafenib; regorafenib-N-ß-glucuronide; Repaglinide; Repaglinide Acyl-Beta-D-Glucuronide; D-ribose; Riboflavin; L-Rhamnose; SKF 104557 (N-Despropyl Ropinirole); SKF 104557 Carbamyl Glucuronide; SKF 96990; SKF 96990 Glucuronide; Hydroxy Ropinirole; SKF 89124 Glucuronide; rosuvastatin; rosuvastatin-glucuronide; Salicin; Sb-611855 (Intermediate Of M3); Sb_Y (Intermediate Of M4); D-glucitol; SCH 488128; SCH 57871; SCH 57871 Glucuronide; selenate; selenite; D-serine; L-serine; Nw 1689 (N-Dealkylated Safinamide); Nw 1689 Acyl Glucuronide; Sulfathiazole; Sulfathiazole Glucuronide; Siroheme; simvastatin-acyl-glucuronide; 2-Sulfamoylacetylphenol; 2-Sulfamoylacetylphenol Glucuronide; simvastatin dihydroxy acid form; SN-38; SN38 glucuronide; sulfate; Spermidine; Sulfinpyrazone; Sulfinpyrazone Glucuronide; Sulfinpyrazone Sulfone; Sulfinpyrazone Sulfone Glucuronide; Sitagliptin; Sitagliptin M3 (Ether Glucuronide Conjugate Of A Hydroxylated Derivative); Sitagliptin M4 (N-Carbomyl Glucuronide Conjugate); Stachyose; Succinate; Sucrose; sulfoacetate; D-Tagaturonate; N-(2-Methyl-3-Chlorophenyl)-Anthranilic Acid; Taurine; taurocholate; taurochenodeoxycholate; Taurodeoxycholic acid; Troglitazone; Troglitazone Glucuronide; 5,6,7,8-Tetrahydrofolate; Thiamin; L-threonine; thiomethyl-sulphoxide-conjugate-acetaminophen; Thymidine; Tolfenamic Acid; Tolfenamic Acid 1A; Tolfenamic Acid 1B; Tolfenamic Acid 1X; Tolfenamic Acid 2; Tolfenamic Acid 2A; Tolfenamic Acid 3; Tolfenamic Acid 4; N-(2-Hydroxymethyl-3-Chlorophenyl)-Anthranilic Acid; N-(2-Hydroxymethyl-3-Chloro-4-Hydroxyphenyl)-Anthranilic Acid; N-(2-Formyl-3-Chlorophenyl) Anthranilic Acid; N-(2-Methyl-3- Chloro-4-Hydroxyphenyl)-Anthranilic Acid; Tolfenamic Acid M4A; N-(2-Methyl-3-Chloro-5-Hydroxyphenyl)-Anthranilic Acid; Tolfenamic Acid M5A; Tolfenamic Acid M5B; N-(2-Carboxy-3-Chlorophenyl)-Anthranilic Acid; N-(2-Methyl-3-Chloro-4-Metoxyphenyl)-Anthranilic Acid; Telmisartan; Telmisartan Glucuronide; trimethylamine; thiomethyl-conjugate-acetaminophen; Trimethylamine N-oxide; Tolcapone; Tolcapone N-Acetyl Amino Metabolite; Tolcapone N-Acetyl Amino Glucuronide; Tolcapone Amine Derivative; Tolcapone Amine Glucuronide; Tolcapone 3-Beta-D-Glucuronide; Tempol 1-O-Glucuronide And 4-O-Glucoside; Tempol 4-O-Glucoside; Tempol 4-O-Glucuronide; Tempol Hydroxylamine; Trehalose; L-tryptophan; thiomethyl-sulphoxide-acetaminophen-glucuronide; thiosulfate(2-); tetradecanoate (n-C14:0); L-tyrosine; uracil; Uridine; L-valine; Xanthine; aldehydo-D-xylose; Zinc.

Genes: EC178900_RS23530, EC178900_RS22140, WP_000072067.1, EC178900_RS24185, WP_000126631.1, EC178900_RS01180, WP_071703008.1, EC178900_RS26895, WP_000918827.1, EC178900_RS18805, EC178900_RS07980, EC178900_RS22720, WP_001382542.1, EC178900_RS09105, EC178900_RS14125, WP_001383422.1, EC178900_RS22150, EC178900_RS18560, EC178900_RS25420, EC178900_RS18615, EC178900_RS15195, EC178900_RS03000, EC178900_RS04705, EC178900_RS05415, EC178900_RS22155, EC178900_RS19955, EC178900_RS20030, EC178900_RS20020, EC178900_RS19310, EC178900_RS16190, EC178900_RS19970, EC178900_RS07930, EC178900_RS02205, EC178900_RS06890, EC178900_RS20010, EC178900_RS19945, WP_001384268.1, EC178900_RS19895, EC178900_RS20055, EC178900_RS19975, EC178900_RS20025, EC178900_RS15690, EC178900_RS20045, EC178900_RS02925, EC178900_RS12145, EC178900_RS21755, EC178900_RS24915, EC178900_RS02190, EC178900_RS16470, EC178900_RS24905, EC178900_RS20165, EC178900_RS21760, EC178900_RS19930, EC178900_RS16205, EC178900_RS20060, EC178900_RS07080, EC178900_RS23805, EC178900_RS19980, EC178900_RS12195, EC178900_RS19950, EC178900_RS19965, EC178900_RS24545, EC178900_RS17500, EC178900_RS25250, EC178900_RS19615, EC178900_RS15150, EC178900_RS10930, EC178900_RS20015, EC178900_RS11340, EC178900_RS23800, EC178900_RS05425, EC178900_RS20170, EC178900_RS20385, EC178900_RS21360, EC178900_RS13430, EC178900_RS11355, EC178900_RS23535, EC178900_RS20065, EC178900_RS20050, EC178900_RS19415, EC178900_RS22160, EC178900_RS03020, EC178900_RS20000, EC178900_RS24920, EC178900_RS21355, EC178900_RS19610, EC178900_RS19995, EC178900_RS20040, EC178900_RS20035, EC178900_RS11345, EC178900_RS19985, EC178900_RS11330, EC178900_RS20005, EC178900_RS11325, EC178900_RS19410, EC178900_RS23810, EC178900_RS19940, EC178900_RS18800, EC178900_RS04950, EC178900_RS19990, WP_000437371.1, EC178900_RS18810, EC178900_RS16195, EC178900_RS23815, EC178900_RS14835, EC178900_RS28185, EC178900_RS19330, WP_001031057.1, EC178900_RS23820, EC178900_RS15970, EC178900_RS22165, WP_000239730.1, EC178900_RS19935, EC178900_RS18755